Cardiolipin Biosynthesis CL(11:0/11:0/20:0/i-21:0) (PW184354)

Organism: Homo sapiens
Category: Metabolic

Description:
Cardiolipin (CL) is an important component of the inner mitochondrial membrane where it constitutes about 20% of the total lipid composition. It is essential for the optimal function of numerous enzymes that are involved in mitochondrial energy metabolism (Wikipedia). Cardiolipin biosynthesis occurs mainly in the mitochondria, but there also exists an alternative synthesis route for CDP-diacylglycerol that takes place in the endoplasmic reticulum. This second route may supplement this pathway. All membrane-localized enzymes are coloured dark green in the image. First, dihydroxyacetone phosphate (or glycerone phosphate) from glycolysis is used by the cytosolic enzyme glycerol-3-phosphate dehydrogenase [NAD(+)] to synthesize sn-glycerol 3-phosphate. Second, the mitochondrial outer membrane enzyme glycerol-3-phosphate acyltransferase esterifies an acyl-group to the sn-1 position of sn-glycerol 3-phosphate to form 1-acyl-sn-glycerol 3-phosphate (lysophosphatidic acid or LPA). Third, the enzyme 1-acyl-sn-glycerol-3-phosphate acyltransferase converts LPA into phosphatidic acid (PA or 1,2-diacyl-sn-glycerol 3-phosphate) by esterifying an acyl-group to the sn-2 position of the glycerol backbone. PA is then transferred to the inner mitochondrial membrane to continue cardiolipin synthesis. Fourth, magnesium-dependent phosphatidate cytidylyltransferase catalyzes the conversion of PA into CDP-diacylglycerol. Fifth, CDP-diacylglycerol--glycerol-3-phosphate 3-phosphatidyltransferase synthesizes phosphatidylglycerophosphate (PGP). Sixth, phosphatidylglycerophosphatase and protein-tyrosine phosphatase dephosphorylates PGP to form phosphatidylglycerol (PG). Last, cardiolipin synthase catalyzes the synthesis of cardiolipin by transferring a phosphatidyl group from a second CDP-diacylglycerol to PG. It requires a divalent metal cation cofactor.

References:
PMID 16678169, PMID 21173190, PMID 22409430, PMID 18238778, PMID 16460752